1828555.0 (lanl/friendlyNets): biotin biosynthesis I
Organism: Butyricicoccus sp. N15.MGS-46
9 reactions and 4 genes.
The model file names no subsystems; reactions are grouped by the subsystem or pathway that their identifiers have in BiGG, VMH, KEGG or MetaCyc, so a group may be only a fragment of its pathway.

- S-Adenosyl-L-methionine + Malonyl-acyl-carrierprotein- → S-Adenosyl-homocysteine + Malonyl-acp-methyl-ester in the cytosol. rxn41452_c0 (EC 2.1.1.197), no gene assigned.
- Malonyl-acp-methyl-ester + Malonyl-acyl-carrierprotein- ⇌ CO2 + ACP + 3-Ketoglutaryl-ACP-methyl-ester in the cytosol. 3-oxo-glutaryl-[acp] methyl ester synthase, encoded by WP_118478632.1 or WP_118360849.1.
- 3-Ketoglutaryl-ACP-methyl-ester + NADPH + H+ ⇌ 3-Hydroxyglutaryl-ACP-methyl-ester + NADP in the cytosol. 3-oxo-glutaryl-[acp] methyl ester reductase (EC 1.1.1.100), encoded by WP_270478059.1.
- 3-Hydroxyglutaryl-ACP-methyl-ester → Enoylglutaryl-ACP-methyl-esters + H2O in the cytosol. RXN-11477 (EC 4.2.1.59), encoded by WP_199667351.1.
- NADPH + H+ + Enoylglutaryl-ACP-methyl-esters → Glutaryl-ACP-methyl-esters + NADP in the cytosol. RXN-11478 (EC 1.3.1.10), no gene assigned.
- Malonyl-acyl-carrierprotein- + Glutaryl-ACP-methyl-esters → CO2 + ACP + 3-Ketopimeloyl-ACP-methyl-esters in the cytosol. RXN-11479 (EC 2.3.1.41), no gene assigned.
- 3-Ketopimeloyl-ACP-methyl-esters + NADPH + H+ ⇌ NADP + 3-hydroxypimeloyl-ACP-methyl-esters in the cytosol. 3-oxo-pimeloyl-[acp] methyl ester reductase (EC 1.1.1.100), encoded by WP_270478059.1.
- 3-hydroxypimeloyl-ACP-methyl-esters → Enoylpimeloyl-ACP-methyl-esters + H2O in the cytosol. RXN-11481 (EC 4.2.1.59), encoded by WP_199667351.1.
- NADPH + H+ + Enoylpimeloyl-ACP-methyl-esters → NADP + O-[S-(6-methoxycarbonylhexanoyl)pantetheine-4'-phosphoryl]-L-serine(1-) residue in the cytosol. RXN-11482 (EC 1.3.1.10), no gene assigned.